bin15.fa_assembly.RAST.mdl (vicru93/Community-scale-metabolic-modelling-in-AD): Fatty acid biosynthesis
Organism: an organism or community that the file does not name
34 reactions and 28 genes.
The model file names no subsystems; reactions are grouped by the subsystem or pathway that their identifiers have in BiGG, VMH, KEGG or MetaCyc, so a group may be only a fragment of its pathway.

reaction | equation | compartment | EC | gene rule | PMID
(3R)-3-Hydroxybutanoyl-[acyl-carrier-protein] hydro-lyase | (R)-3-Hydroxyoctanoyl-[acyl-carrier protein] <-> H2O + (2E)-Octenoyl-[acp] | cytosol | 4.2.1.58, 4.2.1.59, 2.3.1.86, 2.3.1.85, 4.2.1.61 | bin15.fa_assembly.RAST.CDS.1265 and bin15.fa_assembly.RAST.CDS.1265_mRNA | -
Octanoyl-[acyl-carrier protein]:malonyl-CoA C-acyltransferase(decarboxylating, oxoacyl- and enoyl-reducing) | NADH + H+ + (2E)-Octenoyl-[acp] -> NAD + Octanoyl-ACP | cytosol | 1.3.1.9, 2.3.1.86 | bin15.fa_assembly.RAST.CDS.1400 | -
Octanoyl-[acyl-carrier protein]:malonyl-[acyl-carrier-protein] C-acyltransferase (decarboxylating) | Octanoyl-ACP + Malonyl-acyl-carrierprotein- -> CO2 + 3-oxodecanoyl-acp + ACP | cytosol | 2.3.1.41, 2.3.1.179, 2.3.1.86, 2.3.1.85, 2.3.1.180 | bin15.fa_assembly.RAST.CDS.1264_mRNA and bin15.fa_assembly.RAST.CDS.1264 | -
(3R)-3-Hydroxydecanoyl-[acyl-carrier-protein]:NADP+ oxidoreductase | NADP + (R)-3-Hydroxydecanoyl-[acyl-carrier protein] <-> NADPH + H+ + 3-oxodecanoyl-acp | cytosol | 1.1.1.100, 2.3.1.86, 2.3.1.85 | (bin15.fa_assembly.RAST.CDS.39 and bin15.fa_assembly.RAST.CDS.39_mRNA) or bin15.fa_assembly.RAST.CDS.1263 | -
Malonyl-CoA:[acyl-carrier-protein] S-malonyltransferase | H+ + Malonyl-CoA + ACP <-> CoA + Malonyl-acyl-carrierprotein- | cytosol | 2.3.1.39, 2.3.1.86, 2.3.1.85 | bin15.fa_assembly.RAST.CDS.1623_mRNA and bin15.fa_assembly.RAST.CDS.1623 and bin15.fa_assembly.RAST.CDS.1096 and bin15.fa_assembly.RAST.CDS.1096_mRNA | -
butyryl-[acyl-carrier protein]:malonyl-[acyl-carrier-protein] C-acyltransferase (decarboxylating) | Butyryl-ACP + Malonyl-acyl-carrierprotein- -> CO2 + 3-Oxohexanoyl-[acp] + ACP | cytosol | 2.3.1.41, 2.3.1.179, 2.3.1.86, 2.3.1.85, 2.3.1.180 | bin15.fa_assembly.RAST.CDS.1264_mRNA and bin15.fa_assembly.RAST.CDS.1264 | -
(3R)-3-Hydroxyhexanoyl-[acyl-carrier-protein]:NADP+ oxidoreductase | NADP + D-3-Hydroxyhexanoyl-[acp] <-> NADPH + 3-Oxohexanoyl-[acp] | cytosol | 1.1.1.100, 2.3.1.86, 2.3.1.85 | (bin15.fa_assembly.RAST.CDS.39 and bin15.fa_assembly.RAST.CDS.39_mRNA) or bin15.fa_assembly.RAST.CDS.1263 | -
acetyl-CoA:[acyl-carrier-protein] S-acetyltransferase | Acetyl-CoA + ACP <-> CoA + Acetyl-ACP | cytosol | 2.3.1.38, 2.3.1.179, 2.3.1.86, 2.3.1.85, 2.3.1.180 | bin15.fa_assembly.RAST.CDS.1623_mRNA and bin15.fa_assembly.RAST.CDS.1623 and bin15.fa_assembly.RAST.CDS.1096 and bin15.fa_assembly.RAST.CDS.1096_mRNA | -
Acyl-[acyl-carrier-protein]:malonyl-[acyl-carrier-protein] C-acyltransferase (decarboxylating) | Malonyl-acyl-carrierprotein- + Acetyl-ACP -> CO2 + Acetoacetyl-ACP + ACP | cytosol | 2.3.1.41, 2.3.1.179, 2.3.1.86, 2.3.1.85, 2.3.1.180 | bin15.fa_assembly.RAST.CDS.1264_mRNA and bin15.fa_assembly.RAST.CDS.1264 | -
(3R)-3-Hydroxybutanoyl-[acyl-carrier protein]:NADP+ oxidoreductase | NADP + (R)-3-Hydroxybutanoyl-[acyl-carrier protein] <-> NADPH + Acetoacetyl-ACP | cytosol | 1.1.1.100, 2.3.1.86, 2.3.1.85 | (bin15.fa_assembly.RAST.CDS.39 and bin15.fa_assembly.RAST.CDS.39_mRNA) or bin15.fa_assembly.RAST.CDS.1263 | -
hexanoyl-[acyl-carrier protein]:malonyl-[acyl-carrier-protein] C-acyltransferase (decarboxylating) | H+ + Hexanoyl-ACP + Malonyl-acyl-carrierprotein- -> CO2 + 3-oxooctanoyl-acp + ACP | cytosol | 2.3.1.41, 2.3.1.179, 2.3.1.86, 2.3.1.85, 2.3.1.180 | bin15.fa_assembly.RAST.CDS.1264_mRNA and bin15.fa_assembly.RAST.CDS.1264 | -
(3R)-3-Hydroxyoctanoyl-[acyl-carrier-protein]:NADP+ oxidoreductase | NADP + (R)-3-Hydroxyoctanoyl-[acyl-carrier protein] <-> NADPH + H+ + 3-oxooctanoyl-acp | cytosol | 1.1.1.100, 2.3.1.86, 2.3.1.85 | (bin15.fa_assembly.RAST.CDS.39 and bin15.fa_assembly.RAST.CDS.39_mRNA) or bin15.fa_assembly.RAST.CDS.1263 | -
Decanoyl-[acyl-carrier protein]:malonyl-[acyl-carrier-protein] C-acyltransferase (decarboxylating) | Decanoyl-ACP + Malonyl-acyl-carrierprotein- -> CO2 + 3-oxododecanoyl-acp + ACP | cytosol | 2.3.1.41, 2.3.1.179, 2.3.1.86, 2.3.1.85, 2.3.1.180 | bin15.fa_assembly.RAST.CDS.1264_mRNA and bin15.fa_assembly.RAST.CDS.1264 | -
(3R)-3-Hydroxydodecanoyl-[acyl-carrier-protein]:NADP+ oxidoreductase | NADP + D-3-Hydroxydodecanoyl-[acp] <-> NADPH + 3-oxododecanoyl-acp | cytosol | 1.1.1.100, 2.3.1.86, 2.3.1.85 | (bin15.fa_assembly.RAST.CDS.39 and bin15.fa_assembly.RAST.CDS.39_mRNA) or bin15.fa_assembly.RAST.CDS.1263 | -
dodecanoyl-[acyl-carrier-protein]:malonyl-[acyl-carrier-protein] C-acyltransferase (decarboxylating) | Dodecanoyl-ACP + Malonyl-acyl-carrierprotein- -> CO2 + 3-oxotetradecanoyl-acp + ACP | cytosol | 2.3.1.41, 2.3.1.179, 2.3.1.86, 2.3.1.85, 2.3.1.180 | bin15.fa_assembly.RAST.CDS.1264_mRNA and bin15.fa_assembly.RAST.CDS.1264 | -
(3R)-3-Hydroxytetradecanoyl-[acyl-carrier-protein]:NADP+ oxidoreductase | NADP + HMA <-> NADPH + 3-oxotetradecanoyl-acp | cytosol | 1.1.1.100, 2.3.1.86, 2.3.1.85 | (bin15.fa_assembly.RAST.CDS.39 and bin15.fa_assembly.RAST.CDS.39_mRNA) or bin15.fa_assembly.RAST.CDS.1263 | -
Tetradecanoyl-[acyl-carrier protein]:malonyl-[acyl-carrier-protein] C-acyltransferase (decarboxylating) | Myristoyl-ACP + Malonyl-acyl-carrierprotein- -> CO2 + 3-oxohexadecanoyl-acp + ACP | cytosol | 2.3.1.41, 2.3.1.179, 2.3.1.86, 2.3.1.85, 2.3.1.180 | bin15.fa_assembly.RAST.CDS.1264_mRNA and bin15.fa_assembly.RAST.CDS.1264 | -
(3R)-3-Hydroxypalmitoyl-[acyl-carrier-protein]:NADP+ oxidoreductase | NADP + R-3-hydroxypalmitoyl-acyl-carrierprotein- <-> NADPH + 3-oxohexadecanoyl-acp | cytosol | 1.1.1.100, 2.3.1.86, 2.3.1.85 | (bin15.fa_assembly.RAST.CDS.39 and bin15.fa_assembly.RAST.CDS.39_mRNA) or bin15.fa_assembly.RAST.CDS.1263 | -
biotin-carboxyl-carrier-protein:carbon-dioxide ligase (ADP-forming) | ATP + H2CO3 + Holo-[carboxylase] -> ADP + Phosphate + H+ + Carboxybiotin-carboxyl-carrier protein | cytosol | 6.3.4.14 | bin15.fa_assembly.RAST.CDS.1360_mRNA and bin15.fa_assembly.RAST.CDS.1361_mRNA and bin15.fa_assembly.RAST.CDS.1360 and bin15.fa_assembly.RAST.CDS.1361 and bin15.fa_assembly.RAST.CDS.1359_mRNA and bin15.fa_assembly.RAST.CDS.1359 and bin15.fa_assembly.RAST.CDS.1437 | -
(3R)-3-Hydroxybutanoyl-[acyl-carrier-protein] hydro-lyase | (R)-3-Hydroxybutanoyl-[acyl-carrier protein] <-> H2O + But-2-enoyl-[acyl-carrier protein] | cytosol | 4.2.1.58 | bin15.fa_assembly.RAST.CDS.1265 and bin15.fa_assembly.RAST.CDS.1265_mRNA | -
Butyryl-[acyl-carrier protein]:malonyl-CoA C-acyltransferase(decarboxylating, oxoacyl- and enoyl-reducing) | NADH + 2 H+ + But-2-enoyl-[acyl-carrier protein] -> NAD + Butyryl-ACP | cytosol | 1.3.1.9, 2.3.1.86 | bin15.fa_assembly.RAST.CDS.1400 | -
(3R)-3-Hydroxypalmitoyl-[acyl-carrier-protein] hydro-lyase | HMA <-> H2O + (2E)-Tetradecenoyl-[acp] | cytosol | 4.2.1.59, 4.2.1.61, 2.3.1.86, 2.3.1.85 | bin15.fa_assembly.RAST.CDS.1265 and bin15.fa_assembly.RAST.CDS.1265_mRNA | -
Tetradecanoyl-[acyl-carrier protein]:malonyl-CoA C-acyltransferase(decarboxylating, oxoacyl- and enoyl-reducing) | NADH + 2 H+ + (2E)-Tetradecenoyl-[acp] -> NAD + Myristoyl-ACP | cytosol | 1.3.1.9, 2.3.1.86 | bin15.fa_assembly.RAST.CDS.1400 | -
(3R)-3-Hydroxybutanoyl-[acyl-carrier-protein] hydro-lyase | D-3-Hydroxyhexanoyl-[acp] <-> H2O + (2E)-Hexenoyl-[acp] | cytosol | 4.2.1.58, 4.2.1.59, 2.3.1.86, 2.3.1.85 | bin15.fa_assembly.RAST.CDS.1265 and bin15.fa_assembly.RAST.CDS.1265_mRNA | -
Hexanoyl-[acyl-carrier protein]:malonyl-CoA C-acyltransferase(decarboxylating, oxoacyl- and enoyl-reducing) | NADH + H+ + (2E)-Hexenoyl-[acp] -> NAD + Hexanoyl-ACP | cytosol | 1.3.1.9, 2.3.1.86 | bin15.fa_assembly.RAST.CDS.1400 | -
(3R)-3-Hydroxybutanoyl-[acyl-carrier-protein] hydro-lyase | D-3-Hydroxydodecanoyl-[acp] <-> H2O + (2E)-Dodecenoyl-[acp] | cytosol | 4.2.1.58, 4.2.1.59, 2.3.1.86, 2.3.1.85, 4.2.1.61, 4.2.1.60 | bin15.fa_assembly.RAST.CDS.1265 and bin15.fa_assembly.RAST.CDS.1265_mRNA | -
Dodecanoyl-[acyl-carrier protein]:malonyl-CoA C-acyltransferase(decarboxylating, oxoacyl- and enoyl-reducing) | NADH + 2 H+ + (2E)-Dodecenoyl-[acp] -> NAD + Dodecanoyl-ACP | cytosol | 1.3.1.9, 2.3.1.86 | bin15.fa_assembly.RAST.CDS.1400 | -
Acetyl-CoA:carbon-dioxide ligase (ADP-forming) | ATP + Acetyl-CoA + H2CO3 -> ADP + Phosphate + H+ + Malonyl-CoA | cytosol | 6.4.1.2 | bin15.fa_assembly.RAST.CDS.1166 or (bin15.fa_assembly.RAST.CDS.1358_mRNA and bin15.fa_assembly.RAST.CDS.1358 and bin15.fa_assembly.RAST.CDS.1166) | -
(3R)-3-Hydroxypalmitoyl-[acyl-carrier-protein] hydro-lyase | R-3-hydroxypalmitoyl-acyl-carrierprotein- <-> H2O + (2E)-Hexadecenoyl-[acp] | cytosol | 4.2.1.61, 2.3.1.86, 2.3.1.85 | bin15.fa_assembly.RAST.CDS.1265 and bin15.fa_assembly.RAST.CDS.1265_mRNA | -
Hexadecanoyl-[acyl-carrier protein]:malonyl-CoA C-acyltransferase(decarboxylating, oxoacyl- and enoyl-reducing) | NADH + H+ + (2E)-Hexadecenoyl-[acp] -> NAD + hexadecanoyl-acp | cytosol | 1.3.1.9, 2.3.1.86 | bin15.fa_assembly.RAST.CDS.1400 | -
Oleoyl-[acyl-carrier-protein] hydrolase | H2O + hexadecanoyl-acp -> Palmitate + ACP | cytosol | 3.1.2.14, 2.3.1.85 | - | -
Palmitate:CoA ligase (AMP-forming) | ATP + CoA + Palmitate -> PPi + AMP + H+ + Palmitoyl-CoA | cytosol | 6.2.1.3 | bin15.fa_assembly.RAST.CDS.40 and bin15.fa_assembly.RAST.CDS.416 and bin15.fa_assembly.RAST.CDS.416_mRNA and bin15.fa_assembly.RAST.CDS.40_mRNA and bin15.fa_assembly.RAST.CDS.1129 and bin15.fa_assembly.RAST.CDS.1129_mRNA | -
(3R)-3-Hydroxybutanoyl-[acyl-carrier-protein] hydro-lyase | (R)-3-Hydroxydecanoyl-[acyl-carrier protein] <-> H2O + H+ + (2E)-Decenoyl-[acp] | cytosol | 4.2.1.58, 2.3.1.86, 2.3.1.85, 4.2.1.61, 4.2.1.60 | bin15.fa_assembly.RAST.CDS.1265 and bin15.fa_assembly.RAST.CDS.1265_mRNA | -
Decanoyl-[acyl-carrier protein]:malonyl-CoA C-acyltransferase(decarboxylating, oxoacyl- and enoyl-reducing) | NADH + 2 H+ + (2E)-Decenoyl-[acp] -> NAD + Decanoyl-ACP | cytosol | 1.3.1.9, 2.3.1.86 | bin15.fa_assembly.RAST.CDS.1400 | -